A KEGG organism pathway
Organism: Ruegeria sp. TM1040 (Prokaryotes > Bacteria > Alphaproteobacteria > Ruegeria) (part 6 of 9)
The steps and any description are KEGG's general ones. This genome's genes are matched to them by orthology.

## Reaction sequence 91
Step 4: UDP-N-acetyl-D-galactosamine <=> UDP-N-acetyl-D-galactosaminuronic acid. UDP-N-acetyl-D-galactosamine + 2 NAD+ + H2O <=> UDP-N-acetyl-D-galactosaminuronic acid + 2 NADH + 2 H+ (R06894, EC 1.1.1.-). Catalysed by UDP-N-acetyl-D-glucosamine/UDP-N-acetyl-D-galactosamine dehydrogenase: TM1040_3606.

## Further reactions
* (25R)-3alpha,7alpha,12alpha-Trihydroxy-5beta-cholestan-26-oyl-CoA <=> (25S)-3alpha,7alpha,12alpha-Trihydroxy-5beta-cholestan-26-oyl-CoA (R08734, EC 5.1.99.4). Catalysed by alpha-methylacyl-CoA racemase: TM1040_2527.
* (25R)-3alpha,7alpha-Dihydroxy-5beta-cholestanoyl-CoA <=> (25S)-3alpha,7alpha-Dihydroxy-5beta-cholestanoyl-CoA (R08739, EC 5.1.99.4). Catalysed by alpha-methylacyl-CoA racemase: TM1040_2527.
* 2-Hydroxymuconate <=> gamma-Oxalocrotonate (R03966, EC 5.3.2.6). Catalysed by 4-oxalocrotonate tautomerase: TM1040_3281.
* 2-Hydroxy-5-methyl-cis,cis-muconate <=> 2-Oxo-5-methyl-cis-muconate (R05389, EC 5.3.2.6). Catalysed by 4-oxalocrotonate tautomerase: TM1040_3281.
* 3-Oxo-OPC8-CoA <=> OPC6-CoA. OPC6-CoA + Acetyl-CoA <=> CoA + 3-Oxo-OPC8-CoA (R07891, EC 2.3.1.16). Catalysed by acetyl-CoA acyltransferase: TM1040_0361.
* 3-Oxo-OPC6-CoA <=> OPC4-CoA. OPC4-CoA + Acetyl-CoA <=> CoA + 3-Oxo-OPC6-CoA (R07895, EC 2.3.1.16). Catalysed by acetyl-CoA acyltransferase: TM1040_0361.
* 3-Oxo-OPC4-CoA <=> (+)-7-Isojasmonic acid CoA. (+)-7-Isojasmonic acid CoA + Acetyl-CoA <=> CoA + 3-Oxo-OPC4-CoA (R07899, EC 2.3.1.16). Catalysed by acetyl-CoA acyltransferase: TM1040_0361.
* Pyruvate <=> Oxaloacetate. ATP + Pyruvate + HCO3- <=> ADP + Orthophosphate + Oxaloacetate (R00344, EC 6.4.1.1). Catalysed by pyruvate carboxylase: TM1040_2028.
* 2-Oxoglutarate <=> L-Glutamate. L-Glutamate + NADP+ + H2O <=> 2-Oxoglutarate + Ammonia + NADPH + H+ (R00248, EC 1.4.1.13, 1.4.1.3). Catalysed by glutamate dehydrogenase (NAD(P)+): TM1040_2150; glutamate synthase (NADPH) large chain: TM1040_2823; glutamate synthase (NADPH) small chain: TM1040_2822.
* 5'-Methylthioadenosine <=> S-Methyl-5-thio-D-ribose 1-phosphate. 5'-Methylthioadenosine + Orthophosphate <=> Adenine + S-Methyl-5-thio-D-ribose 1-phosphate (R01402, EC 2.4.2.28). Catalysed by 5'-methylthioadenosine phosphorylase: TM1040_2324; purine-nucleoside/S-methyl-5'-thioadenosine phosphorylase / adenosine deaminase: TM1040_0618.
* Geranylgeranyl diphosphate <=> Prephytoene diphosphate. 2 Geranylgeranyl diphosphate <=> Diphosphate + Prephytoene diphosphate (R02065, EC 2.5.1.32). Catalysed by 15-cis-phytoene synthase: TM1040_1155.
* Prephytoene diphosphate <=> 15-cis-Phytoene. Prephytoene diphosphate <=> Diphosphate + 15-cis-Phytoene (R04218, EC 2.5.1.32). Catalysed by 15-cis-phytoene synthase: TM1040_1155.
* Phosphoenolpyruvate <=> Pyruvate. ATP + Pyruvate <=> ADP + Phosphoenolpyruvate (R00200, EC 2.7.1.40). Catalysed by pyruvate kinase: TM1040_2516.
* 5-Methylphenazine-1-carboxylate <=> Pyocyanine. 5-Methylphenazine-1-carboxylate + NADH + Oxygen <=> Pyocyanine + NAD+ + CO2 + H2O (R11346, EC 1.14.13.218). Catalysed by 5-methylphenazine-1-carboxylate 1-monooxygenase: TM1040_3441.
* 5-Oxopentanoate <=> Glutarate. 5-Oxopentanoate + NAD+ + H2O <=> Glutarate + NADH + H+ (R02401, EC 1.2.1.20). Catalysed by succinate-semialdehyde dehydrogenase / glutarate-semialdehyde dehydrogenase: TM1040_1597, TM1040_2493, TM1040_3263.
* Glutaryl-CoA <=> Crotonoyl-CoA. Glutaryl-CoA + Electron-transferring flavoprotein <=> Crotonoyl-CoA + Reduced electron-transferring flavoprotein + CO2 (R02488, EC 1.3.8.6). Catalysed by glutaryl-CoA dehydrogenase: TM1040_1255.
* D-Lysine <=> 6-Amino-2-oxohexanoate (R13034). Catalysed by D-lysine oxidase: TM1040_2064.
* Delta1-Piperideine-2-carboxylate <=> L-Pipecolate. L-Pipecolate + NADP+ <=> Delta1-Piperideine-2-carboxylate + NADPH + H+ (R02203, EC 1.5.1.21). Catalysed by delta1-piperideine-2-carboxylate reductase: TM1040_3323.
* L-Pipecolate <=> (S)-2,3,4,5-Tetrahydropyridine-2-carboxylate. (S)-2,3,4,5-Tetrahydropyridine-2-carboxylate <=> L-Pipecolate (R08414). Catalysed by L-pipecolate oxidase: TM1040_2111.
* L-2-Aminoadipate 6-semialdehyde <=> L-2-Aminoadipate (R13037). Catalysed by L-aminoadipate-semialdehyde dehydrogenase: TM1040_2655.
* N6-(L-1,3-Dicarboxypropyl)-L-lysine <=> L-Lysine. N6-(L-1,3-Dicarboxypropyl)-L-lysine + NAD+ + H2O <=> L-Lysine + 2-Oxoglutarate + NADH + H+ (R00715, EC 1.5.1.7). Catalysed by saccharopine dehydrogenase (NAD+, L-lysine forming): TM1040_0107.
* 2-Phosphoglycolate <=> Glycolate. 2-Phosphoglycolate + H2O <=> Glycolate + Orthophosphate (R01334, EC 3.1.3.18). Catalysed by phosphoglycolate phosphatase: TM1040_0292, TM1040_0729, TM1040_2172.
* Glycolate + Oxygen <=> Glyoxylate + Hydrogen peroxide (R00475, EC 1.1.3.15). Catalysed by glycolate dehydrogenase FAD-linked subunit: TM1040_2502; glycolate dehydrogenase FAD-binding subunit: TM1040_2501; glycolate dehydrogenase iron-sulfur subunit: TM1040_2500.
* Glyoxylate + L-Glutamate <=> 2-Oxoglutarate + Glycine. Glycine + 2-Oxoglutarate <=> Glyoxylate + L-Glutamate (R00372, EC 2.6.1.44). Catalysed by alanine-glyoxylate transaminase / serine-glyoxylate transaminase / serine-pyruvate transaminase: TM1040_1983, TM1040_2699.
* Glyoxylate <=> Glycine. L-Alanine + Glyoxylate <=> Pyruvate + Glycine (R00369, EC 2.6.1.44). Catalysed by alanine-glyoxylate transaminase / serine-glyoxylate transaminase / serine-pyruvate transaminase: TM1040_1983, TM1040_2699.
* Hydroxypyruvate <=> D-Glycerate. D-Glycerate + NADP+ <=> Hydroxypyruvate + NADPH + H+ (R01392, EC 1.1.1.79, 1.1.1.81). Catalysed by glyoxylate/hydroxypyruvate reductase: TM1040_0466.
* Demethylmenaquinol <=> Menaquinol. Demethylmenaquinol + S-Adenosyl-L-methionine <=> Menaquinol + S-Adenosyl-L-homocysteine (R09736, EC 2.1.1.163). Catalysed by demethylmenaquinone methyltransferase / 2-methoxy-6-polyprenyl-1,4-benzoquinol methylase: TM1040_3028.
* beta-D-Glucuronoside <=> D-Glucuronate. H2O + beta-D-Glucuronoside <=> D-Glucuronate + Alcohol (R01478, EC 3.2.1.31). Catalysed by beta-glucuronidase: TM1040_3871.
* D-Xylulose <=> D-Xylulose 5-phosphate. ATP + D-Xylulose <=> ADP + D-Xylulose 5-phosphate (R01639, EC 2.7.1.17). Catalysed by xylulokinase: TM1040_0028.
* trans-Cinnamate <=> cis-3-(3-Carboxyethenyl)-3,5-cyclohexadiene-1,2-diol. trans-Cinnamate + Oxygen + NADH + H+ <=> cis-3-(3-Carboxyethenyl)-3,5-cyclohexadiene-1,2-diol + NAD+ (R06783, EC 1.14.12.19). Catalysed by 3-phenylpropionate/trans-cinnamate dioxygenase ferredoxin reductase component: TM1040_2471.
* trans-3-Hydroxycinnamate <=> trans-2,3-Dihydroxycinnamate. trans-3-Hydroxycinnamate + Oxygen + NADH + H+ <=> trans-2,3-Dihydroxycinnamate + H2O + NAD+ (R06787, EC 1.14.13.127). Catalysed by 3-(3-hydroxy-phenyl)propionate hydroxylase: TM1040_2624.
* (GlcA)2 (GlcNAc)1 (S)1 <=> (GlcA)1 (GlcNAc)1 (S)1. G13040 + H2O <=> G09660 + D-Glucuronate (R07818, EC 3.2.1.31). Catalysed by beta-glucuronidase: TM1040_3871.
* Coproporphyrin III <=> Fe-coproporphyrin III. Fe-coproporphyrin III + 2 H+ <=> Coproporphyrin III + Fe2+ (R11329, EC 4.99.1.9). Catalysed by protoporphyrin/coproporphyrin ferrochelatase: TM1040_2900.
* (Z)-But-2-ene-1,2,3-tricarboxylate <=> (2S,3R)-3-Hydroxybutane-1,2,3-tricarboxylate. (2S,3R)-3-Hydroxybutane-1,2,3-tricarboxylate <=> (Z)-But-2-ene-1,2,3-tricarboxylate + H2O (R04425, EC 4.2.1.99). Catalysed by aconitate hydratase 2 / 2-methylisocitrate dehydratase: TM1040_1026; aconitate hydratase A / 2-methylisocitrate dehydratase: TM1040_1006.
* L-Galactose <=> L-Galactono-1,4-lactone. L-Galactose + NAD+ <=> L-Galactono-1,4-lactone + NADH + H+ (R07675, EC 1.1.1.122). Catalysed by D-threo-aldose 1-dehydrogenase: TM1040_3390.
* Oxaloacetate <=> L-Aspartate. L-Aspartate + 2-Oxoglutarate <=> Oxaloacetate + L-Glutamate (R00355, EC 2.6.1.1). Catalysed by aspartate aminotransferase: TM1040_1734; aspartate aminotransferase: TM1040_2635.
* Glycine <=> 5-Aminolevulinate. Succinyl-CoA + Glycine <=> 5-Aminolevulinate + CoA + CO2 (R00830, EC 2.3.1.37). Catalysed by 5-aminolevulinate synthase: TM1040_0860.
* N-Acetyl-L-citrulline <=> L-Citrulline. N-Acetyl-L-citrulline + H2O <=> Acetate + L-Citrulline (R09107, EC 3.5.1.16). Catalysed by acetylornithine deacetylase: TM1040_0717, TM1040_3265.
* Anthraniloyl-CoA <=> 2-Methylquinolin-4-ol. Anthraniloyl-CoA + 2 Malonyl-CoA <=> 2-Methylquinolin-4-ol + 3 CO2 + 3 CoA (R12049, EC 2.3.1.-). Catalysed by acyl carrier protein: TM1040_1052, TM1040_1220.
* Indoleglycerol phosphate <=> Indole. Indoleglycerol phosphate <=> Indole + D-Glyceraldehyde 3-phosphate (R02340, EC 4.2.1.20). Catalysed by tryptophan synthase alpha chain: TM1040_0222; tryptophan synthase beta chain: TM1040_0206.
* Acetate <=> Acetyl-CoA. ATP + Acetate + CoA <=> AMP + Diphosphate + Acetyl-CoA (R00235, EC 6.2.1.1). Catalysed by acetyl-CoA synthetase: TM1040_0735, TM1040_1489.
* 5,10-Methylenetetrahydrofolate <=> 5-Methyltetrahydrofolate. 5-Methyltetrahydrofolate + NAD+ <=> 5,10-Methylenetetrahydrofolate + NADH + H+ (R07168, EC 1.5.1.54). Catalysed by methylenetetrahydrofolate reductase (NADH): TM1040_1185, TM1040_1700.
* Thiamine <=> Thiamin diphosphate. ATP + Thiamine <=> AMP + Thiamin diphosphate (R00619, EC 2.7.6.2). Catalysed by thiamine pyrophosphokinase: TM1040_1966.
* L-Tryptophan <=> Tryptamine. L-Tryptophan <=> Tryptamine + CO2 (R00685, EC 4.1.1.105, 4.1.1.28). Catalysed by aromatic-L-amino-acid/L-tryptophan decarboxylase: TM1040_3466.
* 2-trans,6-trans-Farnesal <=> Farnesoic acid. 2-trans,6-trans-Farnesal + NAD+ + H2O <=> Farnesoic acid + NADH + H+ (R08146, EC 1.2.1.3). Catalysed by aldehyde dehydrogenase (NAD+): TM1040_0074, TM1040_0096, TM1040_0847, TM1040_3321.
* (S)-Malate <=> Glyoxylate. (S)-Malate + CoA <=> Acetyl-CoA + H2O + Glyoxylate (R00472, EC 2.3.3.9). Catalysed by malate synthase: TM1040_0711.
* 5-Hydroxyisourate <=> 5-Hydroxy-2-oxo-4-ureido-2,5-dihydro-1H-imidazole-5-carboxylate. 5-Hydroxyisourate + H2O <=> 5-Hydroxy-2-oxo-4-ureido-2,5-dihydro-1H-imidazole-5-carboxylate (R06601, EC 3.5.2.17). Catalysed by 5-hydroxyisourate hydrolase: TM1040_3476.
* (S)-Allantoin <=> Allantoate. (S)-Allantoin + H2O <=> Allantoate (R02425, EC 3.5.2.5). Catalysed by allantoinase: TM1040_3475.
* Maleic acid <=> Fumarate (R01087, EC 5.2.1.1). Catalysed by maleate isomerase: TM1040_2711.
* L-Threonine <=> 2-Oxobutanoate. L-Threonine <=> 2-Oxobutanoate + Ammonia (R00996, EC 4.3.1.19). Catalysed by threonine dehydratase: TM1040_2885, TM1040_3011, TM1040_3568.
* (Gal)1 (GlcNAc)2 (S)1 <=> (Gal)1 (GlcNAc)1 (S)1. G13074 + H2O <=> G01391 + N-Acetyl-D-glucosamine (R07809, EC 3.2.1.52). Catalysed by hexosaminidase: TM1040_2739.
* (Gal)1 (GlcNAc)2 (S)2 <=> (Gal)1 (GlcNAc)1 (S)1. G13073 + H2O <=> G01391 + N-Acetyl-D-glucosamine 6-sulfate (R07810, EC 3.2.1.52). Catalysed by hexosaminidase: TM1040_2739.
* 7,8-Dihydroneopterin 3'-triphosphate <=> 6-Pyruvoyltetrahydropterin. 7,8-Dihydroneopterin 3'-triphosphate <=> 6-Pyruvoyltetrahydropterin + Triphosphate (R04286, EC 4.2.3.12). Catalysed by 6-pyruvoyltetrahydropterin/6-carboxytetrahydropterin synthase: TM1040_2046.
* L-Tyrosine <=> Tyramine. L-Tyrosine <=> Tyramine + CO2 (R00736, EC 4.1.1.28). Catalysed by aromatic-L-amino-acid/L-tryptophan decarboxylase: TM1040_3466.
* Ammonia <=> L-Glutamine. ATP + L-Glutamate + Ammonia <=> ADP + Orthophosphate + L-Glutamine (R00253, EC 6.3.1.2). Catalysed by glutamine synthetase: TM1040_1022, TM1040_1836, TM1040_1838, TM1040_2783, TM1040_3720.
* (2R)-3-Sulfolactate <=> 3-Sulfopyruvate. (2R)-3-Sulfolactate + NAD+ <=> 3-Sulfopyruvate + NADH + H+ (R07136, EC 1.1.1.37). Catalysed by malate dehydrogenase: TM1040_3517.
* 3-Oxopropanoate <=> Acetyl-CoA. 3-Oxopropanoate + CoA + NAD+ <=> Acetyl-CoA + CO2 + NADH + H+ (R00705, EC 1.2.1.18, 1.2.1.27). Catalysed by malonate-semialdehyde dehydrogenase (acetylating) / methylmalonate-semialdehyde dehydrogenase: TM1040_1106.
* 3-Oxopropanoate <=> Acetyl-CoA. 3-Oxopropanoate + CoA + NADP+ <=> Acetyl-CoA + CO2 + NADPH + H+ (R00706, EC 1.2.1.18). Catalysed by malonate-semialdehyde dehydrogenase (acetylating) / methylmalonate-semialdehyde dehydrogenase: TM1040_1106.
* O-Phospho-L-homoserine <=> L-Threonine. O-Phospho-L-homoserine + H2O <=> L-Threonine + Orthophosphate (R01466, EC 4.2.3.1). Catalysed by threonine synthase: TM1040_2330.
* Reduced FMN <=> FMN. Reduced FMN + NAD+ <=> FMN + NADH + H+ (R05705, EC 1.5.1.42). Catalysed by sulfoquinovose monooxygenase component: TM1040_3360.
* 2-Hydroxy-5-carboxymethylmuconate semialdehyde <=> 5-Carboxymethyl-2-hydroxymuconate. 2-Hydroxy-5-carboxymethylmuconate semialdehyde + NAD+ + H2O <=> 5-Carboxymethyl-2-hydroxymuconate + NADH + H+ (R04418, EC 1.2.1.60). Catalysed by 5-carboxymethyl-2-hydroxymuconic-semialdehyde dehydrogenase: TM1040_3468.
* 5-Carboxymethyl-2-hydroxymuconate <=> 5-Carboxy-2-oxohept-3-enedioate (R04379, EC 5.3.3.10). Catalysed by 5-carboxymethyl-2-hydroxymuconate isomerase: TM1040_3469.
* Trimethylamine <=> 2-(Methylthio)ethanesulfonate. Trimethylamine + Coenzyme M <=> 2-(Methylthio)ethanesulfonate + Dimethylamine (R09124, EC 2.1.1.250). Catalysed by trimethylamine---corrinoid protein Co-methyltransferase: TM1040_1374, TM1040_2171.
* D-Galacturonate <=> D-Tagaturonate (R01983, EC 5.3.1.12). Catalysed by glucuronate isomerase: TM1040_3865.
* Acetoacetate <=> (R)-3-Hydroxybutanoate. (R)-3-Hydroxybutanoate + NAD+ <=> Acetoacetate + NADH + H+ (R01361, EC 1.1.1.30). Catalysed by 3-hydroxybutyrate dehydrogenase: bdh1 (TM1040_1342), TM1040_3270.
* 3-Aminopropanal <=> beta-Alanine. 3-Aminopropanal + NAD+ + H2O <=> beta-Alanine + NADH + H+ (R00904, EC 1.2.1.3). Catalysed by aldehyde dehydrogenase (NAD+): TM1040_0074, TM1040_0096, TM1040_0847, TM1040_3321.
* CDP-4-dehydro-6-deoxy-D-glucose <=> CDP-4-dehydro-3,6-dideoxy-D-glucose. CDP-4-dehydro-3,6-dideoxy-D-glucose + NAD+ + H2O <=> CDP-4-dehydro-6-deoxy-D-glucose + NADH + H+ (R03391, EC 1.17.1.1). Catalysed by CDP-4-dehydro-6-deoxyglucose reductase, E1: TM1040_1483.
* CDP-4-dehydro-6-deoxy-D-glucose <=> CDP-4-dehydro-3,6-dideoxy-D-glucose. CDP-4-dehydro-3,6-dideoxy-D-glucose + NADP+ + H2O <=> CDP-4-dehydro-6-deoxy-D-glucose + NADPH + H+ (R03392, EC 1.17.1.1). Catalysed by CDP-4-dehydro-6-deoxyglucose reductase, E1: TM1040_1483.
* S,S-Dimethyl-beta-propiothetin <=> Dimethyl sulfide + Acrylic acid (R02574, EC 4.4.1.3). Catalysed by dimethylpropiothetin dethiomethylase: TM1040_1016.
* 1D-myo-Inositol 3-phosphate <=> myo-Inositol. 1D-myo-Inositol 3-phosphate + H2O <=> myo-Inositol + Orthophosphate (R01187, EC 3.1.3.25). Catalysed by myo-inositol-1(or 4)-monophosphatase: TM1040_1698, TM1040_2640.
* N4-Acetylaminobutanal <=> 4-Acetamidobutanoate. N4-Acetylaminobutanal + NAD+ + H2O <=> 4-Acetamidobutanoate + NADH + H+ (R05050, EC 1.2.1.3). Catalysed by aldehyde dehydrogenase (NAD+): TM1040_0074, TM1040_0096, TM1040_0847, TM1040_3321.
* 5-Hydroxy-L-tryptophan <=> Serotonin. 5-Hydroxy-L-tryptophan <=> Serotonin + CO2 (R02701, EC 4.1.1.28). Catalysed by aromatic-L-amino-acid/L-tryptophan decarboxylase: TM1040_3466.
* 3,4-Dihydroxy-L-phenylalanine <=> Dopamine. 3,4-Dihydroxy-L-phenylalanine <=> Dopamine + CO2 (R02080, EC 4.1.1.28). Catalysed by aromatic-L-amino-acid/L-tryptophan decarboxylase: TM1040_3466.
* Sulfate <=> Adenylyl sulfate. ATP + Sulfate <=> Diphosphate + Adenylyl sulfate (R00529, EC 2.7.7.4). Catalysed by sulfate adenylyltransferase: TM1040_0612.
* 3'-Phosphoadenylyl sulfate <=> Sulfite. Thioredoxin + 3'-Phosphoadenylyl sulfate <=> Thioredoxin disulfide + Sulfite + Adenosine 3',5'-bisphosphate (R02021, EC 1.8.4.8). Catalysed by phosphoadenosine phosphosulfate reductase: cysH (TM1040_1759).
* Sulfite <=> Hydrogen sulfide. Hydrogen sulfide + 3 NADP+ + 3 H2O <=> Sulfite + 3 NADPH + 3 H+ (R00858, EC 1.8.1.2). Catalysed by sulfite reductase (NADPH) hemoprotein beta-component: TM1040_1758.
* 2-Oxo-2,3-dihydrofuran-5-acetate <=> 3-Oxoadipate. 2-Oxo-2,3-dihydrofuran-5-acetate + H2O <=> 3-Oxoadipate (R02991, EC 3.1.1.24). Catalysed by 3-oxoadipate enol-lactonase: TM1040_0560, TM1040_3567.
* sn-Glycerol 3-phosphate <=> 1-Acyl-sn-glycerol 3-phosphate. sn-Glycerol 3-phosphate + Acyl-CoA <=> 1-Acyl-sn-glycerol 3-phosphate + CoA (R00851, EC 2.3.1.15). Catalysed by glycerol-3-phosphate O-acyltransferase: TM1040_3105.
* 1-Acyl-sn-glycerol 3-phosphate <=> Phosphatidate. Phosphatidate + CoA <=> 1-Acyl-sn-glycerol 3-phosphate + Acyl-CoA (R02241, EC 2.3.1.51). Catalysed by 1-acyl-sn-glycerol-3-phosphate acyltransferase: TM1040_3500.
* (S)-1-Pyrroline-5-carboxylate <=> L-Proline. L-Proline + NAD+ <=> (S)-1-Pyrroline-5-carboxylate + NADH + H+ (R01248, EC 1.5.1.2). Catalysed by pyrroline-5-carboxylate reductase: TM1040_0623.
* Prephenate <=> 3-(4-Hydroxyphenyl)pyruvate. Prephenate + NAD+ <=> 3-(4-Hydroxyphenyl)pyruvate + CO2 + NADH + H+ (R01728, EC 1.3.1.12). Catalysed by cyclohexadieny/prephenate dehydrogenase: TM1040_2100.
* L-Arogenate <=> L-Tyrosine. L-Arogenate + NAD+ <=> L-Tyrosine + CO2 + NADH + H+ (R00732, EC 1.3.1.43). Catalysed by cyclohexadieny/prephenate dehydrogenase: TM1040_2100.
* L-Arogenate <=> L-Phenylalanine. L-Arogenate <=> L-Phenylalanine + H2O + CO2 (R00691, EC 4.2.1.51). Catalysed by prephenate dehydratase: TM1040_2554.
* 6-Dehydro-D-glucose <=> D-Glucose. D-Glucose + NADP+ <=> 6-Dehydro-D-glucose + NADPH + H+ (R12997, EC 1.1.1.432). Catalysed by 6-dehydroglucose reductase: TM1040_3361.
* D-Glucose 1-phosphate <=> D-Glucose 6-phosphate (R08639, EC 5.4.2.2). Catalysed by phosphomannomutase / phosphoglucomutase: TM1040_0652.
* D-Arginine <=> 5-Guanidino-2-oxopentanoate. D-Arginine + Acceptor + H2O <=> 5-Guanidino-2-oxopentanoate + Ammonia + Reduced acceptor (R11018, EC 1.4.99.6). Catalysed by D-arginine dehydrogenase: TM1040_0490.
* GDP-4-dehydro-6-deoxy-D-mannose <=> GDP-L-fucose. GDP-L-fucose + NADP+ <=> GDP-4-dehydro-6-deoxy-D-mannose + NADPH + H+ (R05692, EC 1.1.1.271). Catalysed by GDP-L-fucose synthase: TM1040_1481.
* Hexadecanoic acid <=> Palmitoyl-CoA. ATP + Hexadecanoic acid + CoA <=> AMP + Palmitoyl-CoA + Diphosphate (R01280, EC 6.2.1.3). Catalysed by long-chain-fatty-acid---CoA ligase: TM1040_0113.
* Ubiquinone + NADH + H+ => Ubiquinol + NAD+. Ubiquinone + NADH + H+ + 4 H+ <=> Ubiquinol + NAD+ + 4 H+ (R11945, EC 7.1.1.2). Catalysed by NADH-quinone oxidoreductase subunit A: TM1040_0741; NADH-quinone oxidoreductase subunit B: TM1040_0742; NADH-quinone oxidoreductase subunit C: TM1040_0743; NADH-quinone oxidoreductase subunit D: TM1040_0744; NADH-quinone oxidoreductase subunit E: TM1040_0746; NADH-quinone oxidoreductase subunit F: TM1040_0748; NADH-quinone oxidoreductase subunit G: TM1040_0751; NADH-quinone oxidoreductase subunit H: TM1040_0753; NADH-quinone oxidoreductase subunit I: TM1040_0754; NADH-quinone oxidoreductase subunit J: TM1040_0756; NADH-quinone oxidoreductase subunit K: TM1040_0757; NADH-quinone oxidoreductase subunit L: TM1040_0758; NADH-quinone oxidoreductase subunit M: TM1040_0759; NADH-quinone oxidoreductase subunit N: TM1040_0760.
* D-Ribose 5-phosphate <=> 5-Phospho-alpha-D-ribose 1-diphosphate. ATP + D-Ribose 5-phosphate <=> AMP + 5-Phospho-alpha-D-ribose 1-diphosphate (R01049, EC 2.7.6.1). Catalysed by ribose-phosphate pyrophosphokinase: TM1040_2075.
* 2-Oxoadipate <=> Glutaryl-CoA. 2-Oxoadipate + CoA + NAD+ <=> Glutaryl-CoA + CO2 + NADH + H+ (R01933, EC 1.2.1.-). Catalysed by dihydrolipoyl dehydrogenase: TM1040_1096, TM1040_2775, TM1040_3504; 2-oxoglutarate dehydrogenase E2 component (dihydrolipoamide succinyltransferase): TM1040_3510.
* Malonyl-[acyl-carrier protein] + Hexadecanoyl-[acp] <=> 3-Oxostearoyl-[acp]. Hexadecanoyl-[acp] + Malonyl-[acyl-carrier protein] <=> 3-Oxostearoyl-[acp] + Acyl-carrier protein + CO2 (R07762, EC 2.3.1.179, 2.3.1.41). Catalysed by 3-oxoacyl-[acyl-carrier-protein] synthase I: TM1040_0181; 3-oxoacyl-[acyl-carrier-protein] synthase II: TM1040_1054.
* 3-Oxostearoyl-[acp] <=> (3R)-3-Hydroxyoctadecanoyl-[acyl-carrier protein]. 3-Oxostearoyl-[acp] + NADPH + H+ <=> (3R)-3-Hydroxyoctadecanoyl-[acyl-carrier protein] + NADP+ (R07763, EC 1.1.1.100). Catalysed by 3-oxoacyl-[acyl-carrier protein] reductase: TM1040_1004, TM1040_1051, TM1040_1803.
* (3R)-3-Hydroxyoctadecanoyl-[acyl-carrier protein] <=> (2E)-Octadecenoyl-[acp]. (3R)-3-Hydroxyoctadecanoyl-[acyl-carrier protein] <=> (2E)-Octadecenoyl-[acp] + H2O (R07764, EC 2.3.1.-, 4.2.1.-). Catalysed by 3-hydroxyacyl-[acyl-carrier-protein] dehydratase: TM1040_1405.
* (2E)-Octadecenoyl-[acp] <=> Octadecanoyl-[acyl-carrier protein]. (2E)-Octadecenoyl-[acp] + NADH + H+ <=> Octadecanoyl-[acyl-carrier protein] + NAD+ (R07765, EC 1.3.1.9). Catalysed by enoyl-[acyl-carrier protein] reductase I: TM1040_0180, TM1040_1147.
* Retinol <=> Retinal. Retinol + NAD+ <=> Retinal + NADH + H+ (R02124, EC 1.1.1.1). Catalysed by S-(hydroxymethyl)glutathione dehydrogenase / alcohol dehydrogenase: TM1040_0536, TM1040_3672; alcohol dehydrogenase, propanol-preferring: TM1040_0040.
* CoA <=> Acyl-carrier protein. CoA + Apo-[acyl-carrier protein] <=> Adenosine 3',5'-bisphosphate + Acyl-carrier protein (R01625, EC 2.7.8.7). Catalysed by holo-[acyl-carrier protein] synthase: acpS (TM1040_2561).
* Pantetheine 4'-phosphate <=> Dephospho-CoA. Dephospho-CoA + H2O <=> Pantetheine 4'-phosphate + AMP (R03036, EC 3.6.1.9). Catalysed by nucleoside triphosphate diphosphatase: TM1040_0936.
* Acetoacetyl-CoA <=> Acetoacetate. Succinyl-CoA + Acetoacetate <=> Succinate + Acetoacetyl-CoA (R00410, EC 2.8.3.5). Catalysed by 3-oxoacid CoA-transferase subunit A: TM1040_2340; 3-oxoacid CoA-transferase subunit B: TM1040_2341.
* Acetoacetyl-CoA <=> Acetoacetate. ATP + Acetoacetate + CoA <=> AMP + Diphosphate + Acetoacetyl-CoA (R01357, EC 6.2.1.16). Catalysed by acetoacetyl-CoA synthetase: TM1040_3294.
* Acetoacetyl-CoA <=> (S)-3-Hydroxybutanoyl-CoA. (S)-3-Hydroxybutanoyl-CoA + NADP+ <=> Acetoacetyl-CoA + NADPH + H+ (R01976, EC 1.1.1.157). Catalysed by 3-hydroxybutyryl-CoA dehydrogenase: TM1040_2424.
* (S)-3-Hydroxybutanoyl-CoA <=> (R)-3-Hydroxybutanoyl-CoA (R03276, EC 5.1.2.3). Catalysed by 3-hydroxyacyl-CoA dehydrogenase / enoyl-CoA hydratase / 3-hydroxybutyryl-CoA epimerase: TM1040_1562.
* (R)-3-Hydroxybutanoyl-CoA <=> Poly-beta-hydroxybutyrate. n (R)-3-Hydroxybutanoyl-CoA <=> Poly-beta-hydroxybutyrate + n CoA (R04254, EC 2.3.1.304). Catalysed by poly[(R)-3-hydroxyalkanoate] polymerase subunit PhaC: TM1040_1715.
* Poly-beta-hydroxybutyrate <=> (R)-3-((R)-3-Hydroxybutanoyloxy)butanoate. Poly-beta-hydroxybutyrate + H2O <=> Poly[(R)-3-hydroxybutanoate]x + (R)-3-((R)-3-Hydroxybutanoyloxy)butanoate (R05118, EC 3.1.1.75). Catalysed by poly(3-hydroxybutyrate) depolymerase: TM1040_1716.
* 3-Oxopropanoate <=> beta-Alanine. beta-Alanine + 2-Oxoglutarate <=> 3-Oxopropanoate + L-Glutamate (R00908, EC 2.6.1.19). Catalysed by 4-aminobutyrate aminotransferase: TM1040_3262.
* Methylmalonate <=> (R)-Methylmalonyl-CoA. Methylmalonate + CoA + ATP <=> (R)-Methylmalonyl-CoA + AMP + Diphosphate (R03383, EC 6.2.1.-). Catalysed by malonyl-CoA/methylmalonyl-CoA synthetase: TM1040_3408.
* Propanoyl-CoA <=> 2-Methylacetoacetyl-CoA. Propanoyl-CoA + Acetyl-CoA <=> CoA + 2-Methylacetoacetyl-CoA (R00927, EC 2.3.1.16). Catalysed by acetyl-CoA acyltransferase: TM1040_0361.
* Propanoyl-CoA <=> Enzyme N6-(S-propyldihydrolipoyl)lysine. Propanoyl-CoA + Enzyme N6-(dihydrolipoyl)lysine <=> CoA + Enzyme N6-(S-propyldihydrolipoyl)lysine (R10998, EC 2.3.1.168). Catalysed by 2-oxoisovalerate dehydrogenase E2 component (dihydrolipoyl transacylase): TM1040_2776.
* Glyoxylate + L-Aspartate <=> Oxaloacetate + Glycine. Glycine + Oxaloacetate <=> Glyoxylate + L-Aspartate (R00373, EC 2.6.1.35). Catalysed by glycine---oxaloacetate transaminase: TM1040_2699.
* L-Glutamate <=> L-Glutamine. L-Glutamine + H2O <=> L-Glutamate + Ammonia (R00256, EC 3.5.1.2, 6.3.5.5). Catalysed by carbamoyl-phosphate synthase large subunit: TM1040_0632; carbamoyl-phosphate synthase small subunit: TM1040_2294; phosphoribosylformylglycinamidine synthase subunit PurQ / glutaminase: TM1040_1463.
* L-Glutamate <=> D-Glutamate (R00260, EC 5.1.1.3). Catalysed by glutamate racemase: TM1040_1122.
* 2-Oxoglutarate <=> L-Glutamate. 2 L-Glutamate + NADP+ <=> L-Glutamine + 2-Oxoglutarate + NADPH + H+ (R00114, EC 1.4.1.13). Catalysed by glutamate synthase (NADPH) large chain: TM1040_2823; glutamate synthase (NADPH) small chain: TM1040_2822.
* L-Glutamate <=> (S)-1-Pyrroline-5-carboxylate. (S)-1-Pyrroline-5-carboxylate + NAD+ + 2 H2O <=> L-Glutamate + NADH + H+ (R00707, EC 1.2.1.88). Catalysed by RHH-type transcriptional regulator, proline utilization regulon repressor / proline dehydrogenase / delta 1-pyrroline-5-carboxylate dehydrogenase: TM1040_1695.
* 2-Oxoglutarate <=> L-Glutamate. L-Glutamate + NAD+ + H2O <=> 2-Oxoglutarate + Ammonia + NADH + H+ (R00243, EC 1.4.1.3). Catalysed by glutamate dehydrogenase (NAD(P)+): TM1040_2150.
* Glyoxylate <=> Glycolate. Glycolate + NADP+ <=> Glyoxylate + NADPH + H+ (R00465, EC 1.1.1.79). Catalysed by glyoxylate/hydroxypyruvate reductase: TM1040_0466.
* (4R)-4-Hydroxy-2-oxoglutarate <=> L-erythro-4-Hydroxyglutamate. L-erythro-4-Hydroxyglutamate + 2-Oxoglutarate <=> (4R)-4-Hydroxy-2-oxoglutarate + L-Glutamate (R05052, EC 2.6.1.1). Catalysed by aspartate aminotransferase: TM1040_1734; aspartate aminotransferase: TM1040_2635.
* L-erythro-4-Hydroxyglutamate <=> L-1-Pyrroline-3-hydroxy-5-carboxylate. L-1-Pyrroline-3-hydroxy-5-carboxylate + NAD+ + 2 H2O <=> L-erythro-4-Hydroxyglutamate + NADH + H+ (R04444, EC 1.2.1.88). Catalysed by RHH-type transcriptional regulator, proline utilization regulon repressor / proline dehydrogenase / delta 1-pyrroline-5-carboxylate dehydrogenase: TM1040_1695.
* L-erythro-4-Hydroxyglutamate <=> L-1-Pyrroline-3-hydroxy-5-carboxylate. L-1-Pyrroline-3-hydroxy-5-carboxylate + NADP+ + 2 H2O <=> L-erythro-4-Hydroxyglutamate + NADPH + H+ (R04445, EC 1.2.1.88). Catalysed by RHH-type transcriptional regulator, proline utilization regulon repressor / proline dehydrogenase / delta 1-pyrroline-5-carboxylate dehydrogenase: TM1040_1695.
* L-erythro-4-Hydroxyglutamate <=> L-4-Hydroxyglutamate semialdehyde. L-erythro-4-Hydroxyglutamate + NADH + H+ <=> L-4-Hydroxyglutamate semialdehyde + NAD+ + H2O (R05051, EC 1.2.1.88). Catalysed by RHH-type transcriptional regulator, proline utilization regulon repressor / proline dehydrogenase / delta 1-pyrroline-5-carboxylate dehydrogenase: TM1040_1695.
* (4R)-4-Hydroxy-2-oxoglutarate <=> L-erythro-4-Hydroxyglutamate. D-Aspartate + (4R)-4-Hydroxy-2-oxoglutarate <=> Oxaloacetate + L-erythro-4-Hydroxyglutamate (R05053, EC 2.6.1.21). Catalysed by D-alanine transaminase: TM1040_3168.
* Glyoxylate <=> Glycolate. Glycolate + Acceptor <=> Glyoxylate + Reduced acceptor (R00476, EC 1.1.99.14). Catalysed by glycolate dehydrogenase FAD-linked subunit: TM1040_2502; glycolate dehydrogenase FAD-binding subunit: TM1040_2501; glycolate dehydrogenase iron-sulfur subunit: TM1040_2500.
* L-Serine + Glyoxylate <=> Glycine + Hydroxypyruvate. L-Serine + Pyruvate <=> Hydroxypyruvate + L-Alanine (R00585, EC 2.6.1.51). Catalysed by alanine-glyoxylate transaminase / serine-glyoxylate transaminase / serine-pyruvate transaminase: TM1040_1983, TM1040_2699.
* Glycine <=> L-2-Amino-3-oxobutanoic acid. Acetyl-CoA + Glycine <=> CoA + L-2-Amino-3-oxobutanoic acid (R00371, EC 2.3.1.29). Catalysed by glycine C-acetyltransferase: TM1040_3024.
* Glycine <=> L-Threonine. L-Threonine <=> Glycine + Acetaldehyde (R00751, EC 4.1.2.48). Catalysed by threonine aldolase: TM1040_0162.
* L-Threonine <=> L-2-Amino-3-oxobutanoic acid. L-Threonine + NAD+ <=> L-2-Amino-3-oxobutanoic acid + NADH + H+ (R01465, EC 1.1.1.103). Catalysed by threonine 3-dehydrogenase: TM1040_3023.
* Pyruvate <=> (S)-Lactate. (S)-Lactate + 2 Ferricytochrome c <=> Pyruvate + 2 Ferrocytochrome c + 2 H+ (R00196, EC 1.1.2.3). Catalysed by L-lactate dehydrogenase (cytochrome): TM1040_0219, TM1040_2026.
* Acetate <=> Acetyl adenylate. ATP + Acetate <=> Diphosphate + Acetyl adenylate (R00316, EC 6.2.1.1). Catalysed by acetyl-CoA synthetase: TM1040_0735, TM1040_1489.
* Acetyl adenylate <=> Acetyl-CoA. Acetyl adenylate + CoA <=> AMP + Acetyl-CoA (R00236, EC 6.2.1.1). Catalysed by acetyl-CoA synthetase: TM1040_0735, TM1040_1489.
* Acetaldehyde <=> Acetate. Acetaldehyde + NAD+ + H2O <=> Acetate + NADH + H+ (R00710, EC 1.2.1.3). Catalysed by aldehyde dehydrogenase (NAD+): TM1040_0074, TM1040_0096, TM1040_0847, TM1040_3321.

The pathway described above: Metabolic pathways - Ruegeria sp. TM1040
KEGG pathway sit01100
